# beta-Lactam resistance - Corynebacterium diphtheriae HC04
KEGG pathway cda01501
Organism: Corynebacterium diphtheriae HC04 (Prokaryotes > Bacteria > Actinomycetota > Corynebacterium)
The steps and any description are KEGG's general ones. This genome's genes are matched to them by orthology.
Class: Human Diseases > Drug resistance: antimicrobial

Interactions and regulation (reference wiring, genes placed by orthology):
  beta-Lactam antibiotics inhibits pbp2C.
  beta-Lactam antibiotics indirectly activates dppC group (dppC, dppD, CDHC04_0870 [oppA], CDHC04_0871 [oppB]).
  dppC group indirectly activates CDHC04_2087 [nagZ].

Genes:
  CDHC04_2087: putative secreted glycosyl hydrolase [K01207; EC 3.2.1.52]
  CDHC04_0870: putative peptide transport system secreted protein [K15580]
  CDHC04_0871: putative peptide transport system membrane protein [K15581]
  dppC (CDHC04_0872): putative peptide transport system membrane protein [K15582]
  dppD (CDHC04_0873): putative peptide ABC transport system ATP-binding protein [K10823, K15583]
  pbp2C (CDHC04_1516): putative penicillin-binding protein 2 [K03587; EC 3.4.16.4]
